Alanine, aspartate and glutamate metabolism in Ligilactobacillus aviarius
Subsystem of Lactobacillus aviarius strain UMNLAv13 (Tjmoutinho/Lactobacillus), a genome-scale metabolic model of Ligilactobacillus aviarius. It holds 6 reactions and 5 genes.
The model file names no subsystems; reactions are grouped by the subsystem or pathway that their identifiers have in BiGG, VMH, KEGG or MetaCyc, so a group may be only a fragment of its pathway.

1. Carbon-dioxide:ammonia ligase (ADP-forming,carbamate-phosphorylating), EC 6.3.4.16, 6.3.4.16-
   H2O + 2 ATP + CO2 + NH3 <=> 2 ADP + Phosphate + 3 H+ + Carbamoylphosphate  (cytosol)
   Genes: 1606__SBML_DOT=SBML_DOT__peg_._557

2. L-Aspartate:2-oxoglutarate aminotransferase, EC 2.6.1.1
   2-Oxoglutarate + L-Aspartate <=> L-Glutamate + Oxaloacetate  (cytosol)
   Genes: 1606__SBML_DOT=SBML_DOT__peg_._1163

3. L-Glutamate:ammonia ligase (ADP-forming), EC 6.3.1.2
   ATP + NH3 + L-Glutamate => ADP + Phosphate + L-Glutamine + H+  (cytosol)
   Genes: 1606__SBML_DOT=SBML_DOT__peg_._921

4. L-Glutamine amidohydrolase, EC 3.5.1.2, 3.5.1.38, 6.3.5.4
   H2O + L-Glutamine => NH3 + L-Glutamate  (cytosol)
   Genes: 1606__SBML_DOT=SBML_DOT__peg_._1180

5. L-glutamate 1-carboxy-lyase (4-aminobutanoate-forming), EC 4.1.1.15
   L-Glutamate + H+ => CO2 + GABA  (cytosol)
   Genes: 1606__SBML_DOT=SBML_DOT__peg_._30

6. L-Glutamate:NADP+ oxidoreductase (transaminating), EC 1.4.1.13
   NADPH + 2-Oxoglutarate + L-Glutamine + H+ => NADP + 2 L-Glutamate  (cytosol)

Genes: 1606__SBML_DOT=SBML_DOT__peg_._921, 1606__SBML_DOT=SBML_DOT__peg_._557, 1606__SBML_DOT=SBML_DOT__peg_._1180, 1606__SBML_DOT=SBML_DOT__peg_._1163, 1606__SBML_DOT=SBML_DOT__peg_._30